fatty acid beta-oxidation II (peroxisome) in Streptococcus mutans OMZ175
Subsystem of 857099.9 (emmamglass/PATHGENN), a genome-scale metabolic model of Streptococcus mutans OMZ175. It holds 3 reactions and 1 gene.
The model file names no subsystems; reactions are grouped by the subsystem or pathway that their identifiers have in BiGG, VMH, KEGG or MetaCyc, so a group may be only a fragment of its pathway.
The model names genes by KEGG entries, such as bmed:GYM46_11365. These are probably homologs, not this organism's own genes.

- Myristoyl-CoA + O2 → H2O2 + (2E)-Tetradecenoyl-CoA in the cytosol. Acyl-Coa Oxidase (EC 1.3.3.6), encoded by bmed:GYM46_11365.
- O2 + Palmitoyl-CoA → H2O2 + (2E)-Hexadecenoyl-CoA in the cytosol. Acyl-Coa Oxidase (EC 1.3.3.6), encoded by bmed:GYM46_11365.
- Hexanoyl-CoA + O2 → H2O2 + (2E)-Hexenoyl-CoA in the cytosol. Acyl-Coa Oxidase (EC 1.3.3.6), encoded by bmed:GYM46_11365.